Path2Models BMID000000141492: Cyanoamino acid metabolism
Organism: Anaeromyxobacter sp. (strain K)
6 reactions and 11 genes.
The model assigns no subsystems; reactions are grouped by the KEGG pathway of their KEGG reaction, so a group may be only a fragment of its pathway. Arrows are two-way because the pipeline did not curate directions.

1. 5,10-Methylenetetrahydrofolate:glycine hydroxymethyltransferase, EC 2.1.2.1
   (6R)-5,10-methylenetetrahydrofolate + H2O + glycine ⇌ L-serine + (6S)-5,6,7,8-tetrahydrofolate  (intracellular)
   Genes: AnaeK_2836 or AnaeK_2620 or MetaCyc_GHB0_2877_MONOMER

2. (5-Glutamyl)-peptide:amino-acid 5-glutamyltransferase, EC 2.3.2.2
   H2O + gamma-Glutamyl-beta-cyanoalanine ⇌ H(+) + 3-cyano-L-alaninate + L-glutamate  (intracellular)
   Genes: AnaeK_4067

3. gamma-Glutamyl-beta-aminopropiononitrile amidohydrolase, EC 2.3.2.2
   H2O + gamma-glutamyl-beta-aminopropiononitrile ⇌ β-aminopropionitrile + L-glutamate  (intracellular)
   Genes: AnaeK_4067

4. Formamide amidohydrolase, EC 3.5.1.49
   formamide + H2O ⇌ NH4(+) + formate  (intracellular)
   Genes: MetaCyc_GHB0_1709_MONOMER

5. L-Asparagine amidohydrolase, EC 3.5.1.1, 3.5.1.38, 3.5.5.4
   NH4(+) + L-aspartate(1-) ⇌ L-asparagine zwitterion + H2O  (intracellular)
   Genes: AnaeK_1739 or AnaeK_2864 or MetaCyc_GHB0_1758_MONOMER or MetaCyc_GHB0_1516_MONOMER

6. L-aspartate:ammonia ligase (AMP-forming), EC 6.3.1.1, 6.3.5.4
   H(+) + diphosphate(3-) + AMP + L-asparagine zwitterion ⇌ NH4(+) + ATP + L-aspartate(1-)  (intracellular)
   Genes: AnaeK_1739 or AnaeK_2864 or MetaCyc_GHB0_2920_MONOMER or MetaCyc_GHB0_2906_MONOMER